Cardiolipin Biosynthesis CL(a-13:0/a-15:0/i-19:0/i-15:0) (SMP0044208, PW045112)

Organism: Homo sapiens
Category: Disease

Description
Cardiolipin (CL) is an important component of the inner mitochondrial membrane where it constitutes about 20% of the total lipid composition. It is essential for the optimal function of numerous enzymes that are involved in mitochondrial energy metabolism. (Wikipedia) Cardiolipin biosynthesis occurs mainly in the mitochondria, but there also exists an alternative synthesis route for CDP-diacylglycerol that takes place in the endoplasmic reticulum. This second route may supplement this pathway. All membrane-localized enzymes are coloured dark green in the image. First, dihydroxyacetone phosphate (or glycerone phosphate) from glycolysis is used by the cytosolic enzyme glycerol-3-phosphate dehydrogenase [NAD(+)] to synthesize sn-glycerol 3-phosphate. Second, the mitochondrial outer membrane enzyme glycerol-3-phosphate acyltransferase esterifies an acyl-group to the sn-1 position of sn-glycerol 3-phosphate to form 1-acyl-sn-glycerol 3-phosphate (lysophosphatidic acid or LPA). Third, the enzyme 1-acyl-sn-glycerol-3-phosphate acyltransferase converts LPA into phosphatidic acid (PA or 1,2-diacyl-sn-glycerol 3-phosphate) by esterifying an acyl-group to the sn-2 position of the glycerol backbone. PA is then transferred to the inner mitochondrial membrane to continue cardiolipin synthesis. Fourth, magnesium-dependent phosphatidate cytidylyltransferase catalyzes the conversion of PA into CDP-diacylglycerol. Fifth, CDP-diacylglycerol--glycerol-3-phosphate 3-phosphatidyltransferase synthesizes phosphatidylglycerophosphate (PGP). Sixth, phosphatidylglycerophosphatase and protein-tyrosine phosphatase dephosphorylates PGP to form phosphatidylglycerol (PG). Last, cardiolipin synthase catalyzes the synthesis of cardiolipin by transferring a phosphatidyl group from a second CDP-diacylglycerol to PG. It requires a divalent metal cation cofactor. Newly synthesized cardiolipins undergo remodeling, a process carried out by the enzyme tafazzin. A mutated tafazzin gene disrupts this post-synthetic remodeling and causes Barth syndrome (BTHS), an X-linked human disease (PMID: 16973164). BTHS patients seem to lack acyl specificity and consequently, many potential cardiolipin species can exist (PMID: 16226238).

Proteins
Phosphatidate cytidylyltransferase 2 (CDS2, O95674); Cardiolipin synthase (CRLS1, Q9UJA2); CDP-diacylglycerol--glycerol-3-phosphate 3-phosphatidyltransferase, mitochondrial (PGS1, Q32NB8); Glycerol-3-phosphate acyltransferase 1, mitochondrial (GPAM, Q9HCL2); Glycerol-3-phosphate dehydrogenase [NAD(+)], cytoplasmic (GPD1, P21695); Phosphatidylglycerophosphatase and protein-tyrosine phosphatase 1 (PTPMT1, Q8WUK0); 1-acyl-sn-glycerol-3-phosphate acyltransferase epsilon (AGPAT5, Q9NUQ2)

Metabolites
Anteisopentadecanoyl-CoA; Anteisotridecanoyl-CoA; CDP-DG(a-13:0/a-15:0); CDP-DG(i-19:0/i-15:0); CL(a-13:0/a-15:0/i-19:0/i-15:0); Coenzyme A; Cytidine monophosphate; Cytidine triphosphate; Dihydroxyacetone phosphate; Glycerol 3-phosphate; Hydrogen Ion; LPA(a-13:0/0:0); NAD; NADH; PA(a-13:0/a-15:0); PG(a-13:0/a-15:0); PGP(a-13:0/a-15:0); Phosphate; Pyrophosphate; Water

Steps
1. NADH + Dihydroxyacetone phosphate + Hydrogen Ion => NAD + Glycerol 3-phosphate; enzyme: Glycerol-3-phosphate dehydrogenase [NAD(+)], cytoplasmic (GPD1)
2. Anteisotridecanoyl-CoA + Glycerol 3-phosphate => Coenzyme A + LPA(a-13:0/0:0); enzyme: Glycerol-3-phosphate acyltransferase 1, mitochondrial (GPAM)
3. Anteisopentadecanoyl-CoA + LPA(a-13:0/0:0) => Coenzyme A + PA(a-13:0/a-15:0); enzyme: 1-acyl-sn-glycerol-3-phosphate acyltransferase epsilon (AGPAT5)
4. Cytidine triphosphate + PA(a-13:0/a-15:0) => CDP-DG(a-13:0/a-15:0) + Pyrophosphate; enzyme: Phosphatidate cytidylyltransferase 2 (CDS2); EC 2.7.7.41
5. CDP-DG(a-13:0/a-15:0) + Glycerol 3-phosphate => Cytidine monophosphate + PGP(a-13:0/a-15:0); enzyme: CDP-diacylglycerol--glycerol-3-phosphate 3-phosphatidyltransferase, mitochondrial (PGS1); EC 2.7.8.5
6. Water + PGP(a-13:0/a-15:0) => PG(a-13:0/a-15:0) + Phosphate; enzyme: Phosphatidylglycerophosphatase and protein-tyrosine phosphatase 1 (PTPMT1)
7. PG(a-13:0/a-15:0) + CDP-DG(i-19:0/i-15:0) => Cytidine monophosphate + CL(a-13:0/a-15:0/i-19:0/i-15:0); enzyme: Cardiolipin synthase (CRLS1)

Linked pathways
Glycolysis via Dihydroxyacetone phosphate

References
PMID 16678169, PMID 21173190, PMID 22409430, PMID 18238778, PMID 16460752, PMID 24549054, PMID 7772607, PMID 14702039, PMID 17974005